One subsystem of Enterobacter aerogenes (ChildrenGutMicrobialGEMs), a genome-scale metabolic model of Klebsiella aerogenes: 3 reactions.

1. Butanoyl-CoA:(acceptor) 2,3-oxidoreductase, EC 1.3.1.44
   H+ + NADH + Crotonyl-CoA -> NAD + Butyryl-CoA  (cyrosol)

2. L-Lysine carboxy-lyase, EC 4.1.1.18
   H+ + L-Lysine -> CO2 + Cadaverine  (cyrosol)

3. 6-Amino-2-oxohexanoate cyclation
   2-Oxo-6-aminocaproate -> H+ + H2O + delta1-Piperideine-2-carboxylate  (cyrosol)
   Genes: unknown gene

Subsystem: Lysine degradation